# Cardiolipin Biosynthesis CL(20:4(5Z,8Z,11Z,14Z)/20:3(11Z,14Z,17Z)/18:2(9Z,12Z)/18:0) (SMP0333542)

Organism: Mus musculus
Category: Metabolite Pathway / Metabolic

## Description
Cardiolipin (CL) is an important component of the inner mitochondrial membrane where it constitutes about 20% of the total lipid composition. It is essential for the optimal function of numerous enzymes that are involved in mitochondrial energy metabolism (Wikipedia). Cardiolipin biosynthesis occurs mainly in the mitochondria, but there also exists an alternative synthesis route for CDP-diacylglycerol that takes place in the endoplasmic reticulum. This second route may supplement this pathway. All membrane-localized enzymes are coloured dark green in the image. First, dihydroxyacetone phosphate (or glycerone phosphate) from glycolysis is used by the cytosolic enzyme glycerol-3-phosphate dehydrogenase [NAD(+)] to synthesize sn-glycerol 3-phosphate. Second, the mitochondrial outer membrane enzyme glycerol-3-phosphate acyltransferase esterifies an acyl-group to the sn-1 position of sn-glycerol 3-phosphate to form 1-acyl-sn-glycerol 3-phosphate (lysophosphatidic acid or LPA). Third, the enzyme 1-acyl-sn-glycerol-3-phosphate acyltransferase converts LPA into phosphatidic acid (PA or 1,2-diacyl-sn-glycerol 3-phosphate) by esterifying an acyl-group to the sn-2 position of the glycerol backbone. PA is then transferred to the inner mitochondrial membrane to continue cardiolipin synthesis. Fourth, magnesium-dependent phosphatidate cytidylyltransferase catalyzes the conversion of PA into CDP-diacylglycerol. Fifth, CDP-diacylglycerol--glycerol-3-phosphate 3-phosphatidyltransferase synthesizes phosphatidylglycerophosphate (PGP). Sixth, phosphatidylglycerophosphatase and protein-tyrosine phosphatase dephosphorylates PGP to form phosphatidylglycerol (PG). Last, cardiolipin synthase catalyzes the synthesis of cardiolipin by transferring a phosphatidyl group from a second CDP-diacylglycerol to PG. It requires a divalent metal cation cofactor.

## References
PMID 3027100, PMID 3755721, PMID 3015943, PMID 1721057, PMID 16682971, PMID 16141072